nitrate reduction IV (dissimilatory) in an organism or community that the file does not name
Subsystem of SGB_006 (petemeng/metagenomics-best-practices), a genome-scale metabolic model of an organism or community that the file does not name. It holds 5 reactions and 3 genes.

1. ferrocytochrome-b:nitrate oxidoreductase, EC 1.9.6.1
   Nitrate + 2 Ferrocytochrome b -> H2O + Nitrite + 2 Ferricytochrome b  (cytosol)
   Genes: SGB_006__k141_37054_1
   KEGG R00792; MetaNetX MNXR106688

2. ammonia:ferricytochrome-c oxidoreductase, EC 1.7.2.2
   8 H+ + 6 Cytochrome c2+ + Nitrite -> 2 H2O + 6 Cytochrome c3+ + NH3  (cytosol)
   Genes: SGB_006__k141_1980_4 or SGB_006__k141_20208_8

3. Nitrite Reductase, EC 1.7.2.2
   2 H+ [cytosol] + Nitrite [cytosol] + 3 methymenaquinol 7 [extracellular space] -> 2 H2O [cytosol] + NH3 [cytosol] + 3 methylmenaquinone 7 [extracellular space]
   Genes: SGB_006__k141_1980_4 or SGB_006__k141_20208_8

4. Nitrite Reductase, EC 1.7.2.2
   2 H+ [cytosol] + Nitrite [cytosol] + 3 mql7 [extracellular space] -> 2 H2O [cytosol] + NH3 [cytosol] + 3 Menaquinone 7 [extracellular space]
   Genes: SGB_006__k141_1980_4 or SGB_006__k141_20208_8

5. Ferrocytochrome:nitrate oxidoreductase, EC 1.9.6.1
   2 H+ + Nitrate + 2 Ferrocytochrome -> H2O + Nitrite + 2 Ferricytochrome  (cytosol)
   Genes: SGB_006__k141_37054_1